iGC535_input (zoey-rw/soil_microbe_GEMs): Alanine and Aspartate Metabolism
Organism: an organism or community that the file does not name
5 reactions and 6 genes.
The model file names no subsystems; reactions are grouped by the subsystem or pathway that their identifiers have in BiGG, VMH, KEGG or MetaCyc, so a group may be only a fragment of its pathway.

1. Alanine racemase (ALAR), EC 5.1.1.1
   L-Alanine <=> D-Alanine  (cytosol)
   Genes: ALW85_RS07420

2. L-alanine transaminase (ALATA_L), EC 2.6.1.2
   2-Oxoglutarate + L-Alanine <=> L-Glutamate + Pyruvate  (cytosol)
   Genes: ALW85_RS12345

3. Aspartate transaminase (ASPTA), EC 2.6.1.1
   2-Oxoglutarate + L-Aspartate <=> L-Glutamate + Oxaloacetate  (cytosol)
   Genes: ALW85_RS04105

4. Asparagine synthase (glutamine-hydrolysing) (ASNS1), EC 6.3.5.4
   L-Aspartate + ATP + L-Glutamine + H2O => AMP + L-Asparagine + L-Glutamate + H+ + Diphosphate  (cytosol)
   Genes: ALW85_RS09355 and ALW85_RS05850

5. L-aspartase (ASPT), EC 4.3.1.1
   L-Aspartate => Fumarate + Ammonium  (cytosol)
   Genes: ALW85_RS11935

Genes: ALW85_RS07420, ALW85_RS12345, ALW85_RS09355, ALW85_RS05850, ALW85_RS11935, ALW85_RS04105